A KEGG organism pathway
Organism: Brevibacillus laterosporus (Prokaryotes > Bacteria > Bacilli > Brevibacillus) (part 1 of 2)
Genes are placed on KEGG's reference pathway by orthology. The organism may not use every step.

[Reaction sequence 1 (genes listed for only part of it)]
Step 1: Oxaloacetate + Propanoyl-CoA <=> 2-Methylcitrate. 2-Methylcitrate + CoA <=> Propanoyl-CoA + Oxaloacetate + H2O (R00931, EC 2.3.3.5). Catalysed by 2-methylcitrate synthase: BRLA_c009150.
Step 2: 2-Methylcitrate <=> 2-Methyl-trans-aconitate. Reaction R11263. No gene is listed for this step.
Step 3: 2-Methyl-trans-aconitate <=> (Z)-But-2-ene-1,2,3-tricarboxylate. Reaction R11264. No gene is listed for this step.
* Alternative to steps 2-3: 2-Methylcitrate <=> (Z)-But-2-ene-1,2,3-tricarboxylate. 2-Methylcitrate <=> (Z)-But-2-ene-1,2,3-tricarboxylate + H2O (R04424, EC 4.2.1.79). Catalysed by 2-methylcitrate dehydratase: BRLA_c002700.
Step 4: (Z)-But-2-ene-1,2,3-tricarboxylate <=> (2S,3R)-3-Hydroxybutane-1,2,3-tricarboxylate. (2S,3R)-3-Hydroxybutane-1,2,3-tricarboxylate <=> (Z)-But-2-ene-1,2,3-tricarboxylate + H2O (R04425, EC 4.2.1.99). Catalysed by aconitate hydratase A / 2-methylisocitrate dehydratase: BRLA_c039380.
Step 5: (2S,3R)-3-Hydroxybutane-1,2,3-tricarboxylate <=> Succinate. (2S,3R)-3-Hydroxybutane-1,2,3-tricarboxylate <=> Pyruvate + Succinate (R00409, EC 4.1.3.30). Catalysed by isocitrate/methylisocitrate lyase: BRLA_c000340; methylisocitrate lyase: BRLA_c002710.
Step 6: Succinate <=> Fumarate. Quinone + Succinate <=> Hydroquinone + Fumarate (R02164, EC 1.3.5.1). Catalysed by succinate dehydrogenase flavoprotein subunit: BRLA_c011730; succinate dehydrogenase iron-sulfur subunit: BRLA_c011740; succinate dehydrogenase cytochrome b subunit: sdhC (BRLA_c011720).
Step 7: Fumarate <=> (S)-Malate. (S)-Malate <=> Fumarate + H2O (R01082, EC 4.2.1.2). Catalysed by fumarate hydratase, class I: BRLA_c014880.
Step 8: (S)-Malate <=> Oxaloacetate. (S)-Malate + NAD+ <=> Oxaloacetate + NADH + H+ (R00342, EC 1.1.1.37). Catalysed by malate dehydrogenase: BRLA_c009170. Alternatively: (S)-Malate + Quinone <=> Oxaloacetate + Hydroquinone (R00361, EC 1.1.5.4). Catalysed by malate dehydrogenase (quinone): BRLA_c046220.

[Reaction sequence 2]
Step 1: D-Fructose 6-phosphate + D-Glyceraldehyde 3-phosphate <=> D-Erythrose 4-phosphate + D-Xylulose 5-phosphate (R01067, EC 2.2.1.1). Catalysed by transketolase: BRLA_c039570.
Step 2: D-Erythrose 4-phosphate + D-Fructose 6-phosphate <=> Sedoheptulose 7-phosphate + D-Glyceraldehyde 3-phosphate. Sedoheptulose 7-phosphate + D-Glyceraldehyde 3-phosphate <=> D-Erythrose 4-phosphate + D-Fructose 6-phosphate (R08575, EC 2.2.1.2). Catalysed by transaldolase: BRLA_c044620.
Step 3: Sedoheptulose 7-phosphate + D-Glyceraldehyde 3-phosphate <=> D-Ribose 5-phosphate + D-Xylulose 5-phosphate (R01641, EC 2.2.1.1). Catalysed by transketolase: BRLA_c039570.
Step 4: D-Xylulose 5-phosphate <=> D-Ribulose 5-phosphate. D-Ribulose 5-phosphate <=> D-Xylulose 5-phosphate (R01529, EC 5.1.3.1). Catalysed by ribulose-phosphate 3-epimerase: BRLA_c034110.
Step 5: D-Ribulose 5-phosphate <=> D-Ribose 5-phosphate. D-Ribose 5-phosphate <=> D-Ribulose 5-phosphate (R01056, EC 5.3.1.6). Catalysed by ribose 5-phosphate isomerase B: ywlF (BRLA_c044470).

[Reaction sequence 3]
Step 1: Nitrate <=> Nitrite. Nitrite + Acceptor + H2O <=> Nitrate + Reduced acceptor (R00798, EC 1.7.99.-). Catalysed by assimilatory nitrate reductase catalytic subunit: BRLA_c027110.
Step 2: Nitrite <=> Ammonia. Ammonia + 2 H2O + 6 Oxidized ferredoxin <=> Nitrite + 6 Reduced ferredoxin + 6 H+ (R00790, EC 1.7.7.1). Catalysed by ferredoxin-nitrite reductase: BRLA_c010900. Alternatively: Ammonia + 3 NAD+ + 2 H2O <=> Nitrite + 3 NADH + 3 H+ (R00787, EC 1.7.1.4). Catalysed by nitrite reductase [NAD(P)H] small subunit: BRLA_c010320, BRLA_c015050; nitrite reductase [NAD(P)H] large subunit: BRLA_c010310. Alternatively: Ammonia + 3 NADP+ + 2 H2O <=> Nitrite + 3 NADPH + 3 H+ (R00789, EC 1.7.1.4). Catalysed by nitrite reductase [NAD(P)H] small subunit: BRLA_c010320, BRLA_c015050; nitrite reductase [NAD(P)H] large subunit: BRLA_c010310.

[Reaction sequence 4]
Step 1: Acetyl-CoA <=> Acetyl phosphate. Acetyl-CoA + Orthophosphate <=> CoA + Acetyl phosphate (R00230, EC 2.3.1.8). Catalysed by putative phosphotransacetylase: BRLA_c025360, BRLA_c026740.
Step 2: Acetyl phosphate <=> Acetate. ATP + Acetate <=> ADP + Acetyl phosphate (R00315, EC 2.7.2.1). Catalysed by acetate kinase: BRLA_c006350, BRLA_c042270.

[Reaction sequence 5 (genes listed for only part of it)]
Step 1: CO2 + D-Ribulose 1,5-bisphosphate <=> 3-Phospho-D-glycerate. Reaction R00024. No gene is listed for this step.
Step 2: 3-Phospho-D-glycerate <=> 3-Phospho-D-glyceroyl phosphate. ATP + 3-Phospho-D-glycerate <=> ADP + 3-Phospho-D-glyceroyl phosphate (R01512, EC 2.7.2.3). Catalysed by phosphoglycerate kinase: BRLA_c043010.
Step 3: 3-Phospho-D-glyceroyl phosphate <=> D-Glyceraldehyde 3-phosphate. D-Glyceraldehyde 3-phosphate + Orthophosphate + NAD+ <=> 3-Phospho-D-glyceroyl phosphate + NADH + H+ (R01061, EC 1.2.1.12, 1.2.1.59). Catalysed by glyceraldehyde 3-phosphate dehydrogenase (phosphorylating): BRLA_c043020; glyceraldehyde-3-phosphate dehydrogenase (NAD(P)+) (phosphorylating): BRLA_c009290. Alternatively: D-Glyceraldehyde 3-phosphate + Orthophosphate + NADP+ <=> 3-Phospho-D-glyceroyl phosphate + NADPH + H+ (R01063, EC 1.2.1.59). Catalysed by glyceraldehyde-3-phosphate dehydrogenase (NAD(P)+) (phosphorylating): BRLA_c009290.
Step 4: D-Glyceraldehyde 3-phosphate <=> Glycerone phosphate (R01015, EC 5.3.1.1). Catalysed by triosephosphate isomerase (TIM): BRLA_c043000.
Step 5: D-Glyceraldehyde 3-phosphate + Glycerone phosphate <=> D-Fructose 1,6-bisphosphate. D-Fructose 1,6-bisphosphate <=> Glycerone phosphate + D-Glyceraldehyde 3-phosphate (R01068, EC 4.1.2.13). Catalysed by fructose-bisphosphate aldolase, class II: BRLA_c044630.
Step 6: D-Fructose 1,6-bisphosphate <=> D-Fructose 6-phosphate. D-Fructose 1,6-bisphosphate + H2O <=> D-Fructose 6-phosphate + Orthophosphate (R00762, EC 3.1.3.11). Catalysed by fructose-1,6-bisphosphatase II: BRLA_c041010, BRLA_c044600.
Step 7: D-Fructose 6-phosphate + D-Glyceraldehyde 3-phosphate <=> D-Erythrose 4-phosphate + D-Xylulose 5-phosphate. Reaction R01067 (BRLA_c039570), as in step 1 of reaction sequence 2.
Step 8: D-Erythrose 4-phosphate + Glycerone phosphate <=> Sedoheptulose 1,7-bisphosphate. Sedoheptulose 1,7-bisphosphate <=> Glycerone phosphate + D-Erythrose 4-phosphate (R01829, EC 4.1.2.13). Catalysed by fructose-bisphosphate aldolase, class II: BRLA_c044630.
Step 9: From the product of step 7: D-Erythrose 4-phosphate + D-Fructose 6-phosphate <=> Sedoheptulose 7-phosphate + D-Glyceraldehyde 3-phosphate. Reaction R08575 (BRLA_c044620), as in step 2 of reaction sequence 2.
Step 10: From the product of step 8: Sedoheptulose 1,7-bisphosphate <=> Sedoheptulose 7-phosphate. Reaction R01845. No gene is listed for this step.
Step 11: Sedoheptulose 7-phosphate + D-Glyceraldehyde 3-phosphate <=> D-Ribose 5-phosphate + D-Xylulose 5-phosphate. Reaction R01641 (BRLA_c039570), as in step 3 of reaction sequence 2.
Step 12: D-Ribose 5-phosphate <=> D-Ribulose 5-phosphate. Reaction R01056 (ywlF), as in step 5 of reaction sequence 2.
Step 13: From the product of step 11: D-Xylulose 5-phosphate <=> D-Ribulose 5-phosphate. Reaction R01529 (BRLA_c034110), as in step 4 of reaction sequence 2.
Step 14: D-Ribulose 5-phosphate <=> D-Ribulose 1,5-bisphosphate. Reaction R01523. No gene is listed for this step.

[Reaction sequence 6 (genes listed for only part of it)]
Step 1: Acetyl-CoA <=> Pyruvate. 2 Reduced ferredoxin + Acetyl-CoA + CO2 + 2 H+ <=> 2 Oxidized ferredoxin + Pyruvate + CoA (R01196, EC 1.2.7.1, 1.2.7.11). Catalysed by pyruvate ferredoxin oxidoreductase alpha subunit: porA (BRLA_c010010); pyruvate ferredoxin oxidoreductase gamma subunit: porC (BRLA_c010000); 2-oxoglutarate/2-oxoacid ferredoxin oxidoreductase subunit alpha: BRLA_c032100; 2-oxoglutarate/2-oxoacid ferredoxin oxidoreductase subunit beta: BRLA_c032090.
Step 2: Pyruvate <=> Phosphoenolpyruvate. Reaction R00199 or R00206. No gene is listed for this step.
Step 3: Phosphoenolpyruvate <=> Oxaloacetate. Reaction R00345. No gene is listed for this step.
* Alternative to steps 2-3: Pyruvate <=> Oxaloacetate. ATP + Pyruvate + HCO3- <=> ADP + Orthophosphate + Oxaloacetate (R00344, EC 6.4.1.1). Catalysed by pyruvate carboxylase: BRLA_c038430.
Step 4: Oxaloacetate <=> (S)-Malate. Reaction R00342 (BRLA_c009170), as in step 8 of reaction sequence 1.
Step 5: (S)-Malate <=> Fumarate. Reaction R01082 (BRLA_c014880), as in step 7 of reaction sequence 1.
Step 6: Fumarate <=> Succinate. Reaction R02164 (BRLA_c011730, BRLA_c011740, sdhC), as in step 6 of reaction sequence 1.
Step 7: Succinate <=> Succinyl-CoA. ATP + Succinate + CoA <=> ADP + Orthophosphate + Succinyl-CoA (R00405, EC 6.2.1.5). Catalysed by succinyl-CoA synthetase alpha subunit: BRLA_c026640, BRLA_c033160; succinyl-CoA synthetase beta subunit: BRLA_c026650, BRLA_c033170.
Step 8: Succinyl-CoA <=> 2-Oxoglutarate. 2 Reduced ferredoxin + Succinyl-CoA + CO2 + 2 H+ <=> 2 Oxidized ferredoxin + 2-Oxoglutarate + CoA (R01197, EC 1.2.7.11, 1.2.7.3). Catalysed by 2-oxoglutarate/2-oxoacid ferredoxin oxidoreductase subunit alpha: BRLA_c032100; 2-oxoglutarate/2-oxoacid ferredoxin oxidoreductase subunit beta: BRLA_c032090.
Step 9: 2-Oxoglutarate <=> Isocitrate. Isocitrate + NADP+ <=> 2-Oxoglutarate + CO2 + NADPH + H+ (R00267, EC 1.1.1.42). Catalysed by isocitrate dehydrogenase: BRLA_c009160.
Step 10: Isocitrate <=> cis-Aconitate. Isocitrate <=> cis-Aconitate + H2O (R01900, EC 4.2.1.3). Catalysed by aconitate hydratase A / 2-methylisocitrate dehydratase: BRLA_c039380.
Step 11: cis-Aconitate <=> Citrate. Citrate <=> cis-Aconitate + H2O (R01325, EC 4.2.1.3). Catalysed by aconitate hydratase A / 2-methylisocitrate dehydratase: BRLA_c039380.
Step 12: Citrate <=> (3S)-Citryl-CoA. Reaction R01322. No gene is listed for this step.
Step 13: (3S)-Citryl-CoA <=> Oxaloacetate + Acetyl-CoA. Reaction R00354. No gene is listed for this step.

[Reaction sequence 7 (genes listed for only part of it)]
Step 1: beta-D-Glucose 6-phosphate <=> D-Glucono-1,5-lactone 6-phosphate. Reaction R02736 or R10907. No gene is listed for this step.
Step 2: D-Glucono-1,5-lactone 6-phosphate <=> 6-Phospho-D-gluconate. Reaction R02035. No gene is listed for this step.
Step 3: 6-Phospho-D-gluconate <=> D-Ribulose 5-phosphate. Reaction R01528 or R10221. No gene is listed for this step.
Step 4: D-Ribulose 5-phosphate <=> D-Xylulose 5-phosphate. Reaction R01529 (BRLA_c034110), as in step 4 of reaction sequence 2.
Step 5: From the product of step 3: D-Ribulose 5-phosphate <=> D-Ribose 5-phosphate. Reaction R01056 (ywlF), as in step 5 of reaction sequence 2.
Step 6: D-Ribose 5-phosphate + D-Xylulose 5-phosphate <=> Sedoheptulose 7-phosphate + D-Glyceraldehyde 3-phosphate. Reaction R01641 (BRLA_c039570), as in step 3 of reaction sequence 2.
Step 7: Sedoheptulose 7-phosphate + D-Glyceraldehyde 3-phosphate <=> D-Erythrose 4-phosphate + D-Fructose 6-phosphate. Reaction R08575 (BRLA_c044620), as in step 2 of reaction sequence 2.
Step 8: D-Erythrose 4-phosphate + D-Xylulose 5-phosphate <=> D-Fructose 6-phosphate + D-Glyceraldehyde 3-phosphate. Reaction R01067 (BRLA_c039570), as in step 1 of reaction sequence 2.
Step 9: D-Fructose 6-phosphate <=> alpha-D-Glucose 6-phosphate. alpha-D-Glucose 6-phosphate <=> D-Fructose 6-phosphate (R13199, EC 5.3.1.9). Catalysed by glucose-6-phosphate isomerase: BRLA_c006620.
Step 10: alpha-D-Glucose 6-phosphate <=> beta-D-Glucose 6-phosphate (R02739, EC 5.3.1.9). Catalysed by glucose-6-phosphate isomerase: BRLA_c006620.

[Reaction sequence 8 (genes listed for only part of it)]
Step 1: Phosphoenolpyruvate <=> (2R)-O-Phospho-3-sulfolactate. (2R)-O-Phospho-3-sulfolactate <=> Sulfite + Phosphoenolpyruvate (R07476, EC 4.4.1.19). Catalysed by phosphosulfolactate synthase: BRLA_c016650.
Step 2: (2R)-O-Phospho-3-sulfolactate <=> (2R)-3-Sulfolactate. (2R)-O-Phospho-3-sulfolactate + H2O <=> (2R)-3-Sulfolactate + Orthophosphate (R05789, EC 3.1.3.71). Catalysed by 2-phosphosulfolactate phosphatase: BRLA_c016640.
Step 3: (2R)-3-Sulfolactate <=> 3-Sulfopyruvate. (2R)-3-Sulfolactate + NAD+ <=> 3-Sulfopyruvate + NADH + H+ (R07136, EC 1.1.1.37). Catalysed by malate dehydrogenase: BRLA_c009170.
Step 4: 3-Sulfopyruvate <=> Sulfoacetaldehyde. Reaction R05774. No gene is listed for this step.
Step 5: Sulfoacetaldehyde <=> Coenzyme M. Reaction R09153. No gene is listed for this step.

[Reaction sequence 9 (genes listed for only part of it)]
Step 1: L-Aspartate <=> 4-Phospho-L-aspartate. ATP + L-Aspartate <=> ADP + 4-Phospho-L-aspartate (R00480, EC 2.7.2.4). Catalysed by aspartate kinase: BRLA_c011680, BRLA_c032410, BRLA_c045030.
Step 2: 4-Phospho-L-aspartate <=> L-Aspartate 4-semialdehyde. L-Aspartate 4-semialdehyde + Orthophosphate + NADP+ <=> 4-Phospho-L-aspartate + NADPH + H+ (R02291, EC 1.2.1.11). Catalysed by aspartate-semialdehyde dehydrogenase: BRLA_c032420.
Step 3: L-Aspartate 4-semialdehyde <=> L-2,4-Diaminobutanoate. L-Glutamate + L-Aspartate 4-semialdehyde <=> 2-Oxoglutarate + L-2,4-Diaminobutanoate (R06977, EC 2.6.1.76). Catalysed by diaminobutyrate-2-oxoglutarate transaminase: BRLA_c026490.
Step 4: L-2,4-Diaminobutanoate <=> N(gamma)-Acetyldiaminobutyrate. Reaction R06978. No gene is listed for this step.
Step 5: N(gamma)-Acetyldiaminobutyrate <=> Ectoine. Reaction R06979. No gene is listed for this step.

[Reaction sequence 10 (genes listed for only part of it)]
Step 1: Sulfate <=> Adenylyl sulfate. ATP + Sulfate <=> Diphosphate + Adenylyl sulfate (R00529, EC 2.7.7.4). Catalysed by sulfate adenylyltransferase: BRLA_c010920.
Step 2: Adenylyl sulfate <=> 3'-Phosphoadenylyl sulfate. ATP + Adenylyl sulfate <=> ADP + 3'-Phosphoadenylyl sulfate (R00509, EC 2.7.1.25). Catalysed by adenylylsulfate kinase: BRLA_c006270.
Step 3: 3'-Phosphoadenylyl sulfate <=> Sulfite. Thioredoxin + 3'-Phosphoadenylyl sulfate <=> Thioredoxin disulfide + Sulfite + Adenosine 3',5'-bisphosphate (R02021, EC 1.8.4.8). Catalysed by phosphoadenosine phosphosulfate reductase: BRLA_c010910.
Step 4: Sulfite <=> Hydrogen sulfide. Reaction R00858 or R00859. No gene is listed for this step.

[Further reactions]
* Acetyl-CoA <=> Malonyl-CoA. ATP + Acetyl-CoA + HCO3- <=> ADP + Orthophosphate + Malonyl-CoA (R00742, EC 6.4.1.2). Catalysed by acetyl-CoA carboxylase, biotin carboxylase subunit: BRLA_c016770, accA1 (BRLA_c035110); acetyl-CoA carboxylase carboxyl transferase subunit alpha: BRLA_c009070; acetyl-CoA carboxylase carboxyl transferase subunit beta: BRLA_c009060; acetyl-CoA carboxylase biotin carboxyl carrier protein: accB (BRLA_c016760), yngHB (BRLA_c035100).
* Propenoyl-CoA <=> Propanoyl-CoA. Propanoyl-CoA + NADP+ <=> Propenoyl-CoA + NADPH + H+ (R00919, EC 1.3.1.-). Catalysed by acrylyl-CoA reductase (NADPH): yhfP (BRLA_c025580).
* Propanoyl-CoA <=> (S)-Methylmalonyl-CoA. ATP + Propanoyl-CoA + HCO3- <=> ADP + Orthophosphate + (S)-Methylmalonyl-CoA (R01859, EC 6.4.1.3). Catalysed by propionyl-CoA carboxylase beta subunit: BRLA_c017300.
* (R)-Methylmalonyl-CoA <=> Succinyl-CoA (R00833, EC 5.4.99.2). Catalysed by methylmalonyl-CoA mutase, N-terminal domain: BRLA_c017280; methylmalonyl-CoA mutase, C-terminal domain: BRLA_c017290.
* Crotonoyl-CoA <=> (S)-3-Hydroxybutanoyl-CoA. (S)-3-Hydroxybutanoyl-CoA <=> Crotonoyl-CoA + H2O (R03026, EC 4.2.1.17). Catalysed by enoyl-CoA hydratase: BRLA_c011610.
* (S)-3-Hydroxybutanoyl-CoA <=> Acetoacetyl-CoA. (S)-3-Hydroxybutanoyl-CoA + NAD+ <=> Acetoacetyl-CoA + NADH + H+ (R01975, EC 1.1.1.35). Catalysed by 3-hydroxyacyl-CoA dehydrogenase: BRLA_c042030.
* Acetoacetyl-CoA <=> Acetyl-CoA. 2 Acetyl-CoA <=> CoA + Acetoacetyl-CoA (R00238, EC 2.3.1.16, 2.3.1.9). Catalysed by acetyl-CoA C-acetyltransferase: BRLA_c011570, BRLA_c044410, BRLA_c044730; acetyl-CoA acyltransferase: BRLA_c042020.
* Catechol <=> 2-Hydroxymuconate semialdehyde. Catechol + Oxygen <=> 2-Hydroxymuconate semialdehyde (R00816, EC 1.13.11.2). Catalysed by catechol 2,3-dioxygenase: BRLA_c039070.
* Acetaldehyde <=> Acetyl-CoA. Acetaldehyde + CoA + NAD+ <=> Acetyl-CoA + NADH + H+ (R00228, EC 1.2.1.10). Catalysed by acetaldehyde dehydrogenase (acetylating): adhE_1 (BRLA_c025380), adhE_3 (BRLA_c026770); acetaldehyde dehydrogenase / alcohol dehydrogenase: adhE_4 (BRLA_c042500).
* 4-Methylcatechol <=> 2-Hydroxy-5-methyl-cis,cis-muconic semialdehyde. 4-Methylcatechol + Oxygen <=> 2-Hydroxy-5-methyl-cis,cis-muconic semialdehyde (R05295, EC 1.13.11.2). Catalysed by catechol 2,3-dioxygenase: BRLA_c039070.
* (R)-3-Hydroxybutanoyl-CoA <=> Crotonoyl-CoA. (R)-3-Hydroxybutanoyl-CoA <=> Crotonoyl-CoA + H2O (R03027, EC 4.2.1.55). Catalysed by 3-hydroxybutyryl-CoA dehydratase: BRLA_c026570, BRLA_c036240.
* Oxaloacetate + Acetyl-CoA <=> Citrate. Citrate + CoA <=> Acetyl-CoA + H2O + Oxaloacetate (R00351, EC 2.3.3.1, 2.3.3.5). Catalysed by citrate synthase: BRLA_c002690, BRLA_c003840; 2-methylcitrate synthase: BRLA_c009150.
* Isocitrate <=> Oxalosuccinate. Isocitrate + NADP+ <=> Oxalosuccinate + NADPH + H+ (R01899, EC 1.1.1.42). Catalysed by isocitrate dehydrogenase: BRLA_c009160.
* Oxalosuccinate <=> 2-Oxoglutarate. Oxalosuccinate <=> 2-Oxoglutarate + CO2 (R00268, EC 1.1.1.42). Catalysed by isocitrate dehydrogenase: BRLA_c009160.
* 2-Oxoglutarate <=> L-Glutamate. L-Glutamate + NADP+ + H2O <=> 2-Oxoglutarate + Ammonia + NADPH + H+ (R00248, EC 1.4.1.13). Catalysed by glutamate synthase (NADPH) large chain: BRLA_c007370.
* 5-Aminopentanoate <=> 5-Oxopentanoate. 5-Aminopentanoate + 2-Oxoglutarate <=> 5-Oxopentanoate + L-Glutamate (R02274, EC 2.6.1.48). Catalysed by 4-aminobutyrate aminotransferase / (S)-3-amino-2-methylpropionate transaminase / 5-aminovalerate transaminase: BRLA_c010450.
* L-Lysine <=> D-Lysine (R00460, EC 5.1.1.10). Catalysed by amino-acid racemase: BRLA_c006900.
* Glycine <=> L-Serine. 5,10-Methylenetetrahydrofolate + Glycine + H2O <=> Tetrahydrofolate + L-Serine (R00945, EC 2.1.2.1). Catalysed by glycine hydroxymethyltransferase: BRLA_c044450.
* Hydroxypyruvate <=> D-Glycerate. D-Glycerate + NAD+ <=> Hydroxypyruvate + NADH + H+ (R01388, EC 1.1.1.26). Catalysed by glyoxylate reductase: BRLA_c040950.
* D-Glycerate <=> 2-Phospho-D-glycerate. D-Glycerate + ATP <=> 2-Phospho-D-glycerate + ADP (R08572, EC 2.7.1.165). Catalysed by glycerate 2-kinase: BRLA_c038120.
* 2-Phospho-D-glycerate <=> Phosphoenolpyruvate. 2-Phospho-D-glycerate <=> Phosphoenolpyruvate + H2O (R00658, EC 4.2.1.11). Catalysed by enolase 1/2/3: BRLA_c042980.
* (3S)-3-Hydroxyadipyl-CoA <=> 3-Oxoadipyl-CoA. (3S)-3-Hydroxyadipyl-CoA + NAD+ <=> 3-Oxoadipyl-CoA + NADH + H+ (R06941, EC 1.1.1.157). Catalysed by 3-hydroxybutyryl-CoA dehydrogenase: BRLA_c044720.
* 3-Oxoadipyl-CoA <=> Succinyl-CoA. Succinyl-CoA + Acetyl-CoA <=> CoA + 3-Oxoadipyl-CoA (R00829, EC 2.3.1.16). Catalysed by acetyl-CoA acyltransferase: BRLA_c042020.
* Acetate <=> Acetyl-CoA. ATP + Acetate + CoA <=> AMP + Diphosphate + Acetyl-CoA (R00235, EC 6.2.1.1). Catalysed by acetyl-CoA synthetase: BRLA_c014660, BRLA_c027700.
* Formate + Tetrahydrofolate <=> 10-Formyltetrahydrofolate. Tetrahydrofolate + Formate + ATP <=> ADP + Orthophosphate + 10-Formyltetrahydrofolate (R00943, EC 6.3.4.3). Catalysed by formate--tetrahydrofolate ligase: BRLA_c006940.
* 10-Formyltetrahydrofolate <=> 5,10-Methenyltetrahydrofolate. 5,10-Methenyltetrahydrofolate + H2O <=> 10-Formyltetrahydrofolate + H+ (R01655, EC 3.5.4.9). Catalysed by methylenetetrahydrofolate dehydrogenase (NADP+) / methenyltetrahydrofolate cyclohydrolase: folD (BRLA_c016830).
* 5,10-Methenyltetrahydrofolate <=> 5,10-Methylenetetrahydrofolate. 5,10-Methylenetetrahydrofolate + NADP+ <=> 5,10-Methenyltetrahydrofolate + NADPH (R01220, EC 1.5.1.5). Catalysed by methylenetetrahydrofolate dehydrogenase (NADP+) / methenyltetrahydrofolate cyclohydrolase: folD.
* 5,10-Methylenetetrahydrofolate <=> 5-Methyltetrahydrofolate. 5-Methyltetrahydrofolate + NAD+ <=> 5,10-Methylenetetrahydrofolate + NADH + H+ (R07168, EC 1.5.1.54). Catalysed by methionine synthase / methylenetetrahydrofolate reductase (NADH): yitJ (BRLA_c015030).
* Ascorbate <=> L-Ascorbate 6-phosphate. Protein N(pi)-phospho-L-histidine + Ascorbate <=> Protein histidine + L-Ascorbate 6-phosphate (R07671, EC 2.7.1.194). Catalysed by ascorbate PTS system EIIA or EIIAB component: BRLA_c008590; ascorbate PTS system EIIB component: BRLA_c008600; ascorbate PTS system EIIC component: ulaA (BRLA_c008610).
* 2-Dehydro-3-deoxy-6-phospho-D-gluconate <=> Pyruvate + D-Glyceraldehyde 3-phosphate. 2-Dehydro-3-deoxy-6-phospho-D-gluconate <=> D-Glyceraldehyde 3-phosphate + Pyruvate (R05605, EC 4.1.2.14). Catalysed by 2-dehydro-3-deoxy-phosphogluconate aldolase: BRLA_c026960.
* 3-Oxopropanoate <=> Acetyl-CoA. 3-Oxopropanoate + CoA + NAD+ <=> Acetyl-CoA + CO2 + NADH + H+ (R00705, EC 1.2.1.18, 1.2.1.27). Catalysed by malonate-semialdehyde dehydrogenase (acetylating) / methylmalonate-semialdehyde dehydrogenase: BRLA_c002750.
* 3-Oxopropanoate <=> Acetyl-CoA. 3-Oxopropanoate + CoA + NADP+ <=> Acetyl-CoA + CO2 + NADPH + H+ (R00706, EC 1.2.1.18). Catalysed by malonate-semialdehyde dehydrogenase (acetylating) / methylmalonate-semialdehyde dehydrogenase: BRLA_c002750.
* D-Fructose 6-phosphate <=> D-Fructose 1,6-bisphosphate. ATP + D-Fructose 6-phosphate <=> ADP + D-Fructose 1,6-bisphosphate (R00756, EC 2.7.1.11). Catalysed by 6-phosphofructokinase 1: BRLA_c009080.
* Oxaloacetate <=> Phosphoenolpyruvate. ATP + Oxaloacetate <=> ADP + Phosphoenolpyruvate + CO2 (R00341, EC 4.1.1.49). Catalysed by phosphoenolpyruvate carboxykinase (ATP): BRLA_c041620.
* Acetaldehyde <=> Acetate. Acetaldehyde + NAD+ + H2O <=> Acetate + NADH + H+ (R00710, EC 1.2.1.3). Catalysed by aldehyde dehydrogenase (NAD+): BRLA_c045100.

The pathway described above: Microbial metabolism in diverse environments - Brevibacillus laterosporus
KEGG pathway blr01120
Class: Pathway map
